One subsystem of Model Exported from COBRA Toolbox (emilpaulitz/PCM), a genome-scale metabolic model of Arabidopsis thaliana: 20 reactions and 9 genes.

reaction | equation | compartment | EC | gene rule | PMID
galactolipase | 2 H2O, water [chloroplast] + [GL0501] MGDG(16:1(7Z)/16:1(7Z)) [chloroplastMembrane] -> 2 H+, proton [chloroplast] + 3-beta-D-Galactosyl-sn-glycerol [chloroplast] + 2 [FA0101] FA 16:1(7Z) [chloroplastMembrane] | several | 3.1.1.26 | LOC121978694 or LOC121979603 or LOC121991392 or LOC121995277 or LOC122004628 or LOC122021171 or LOC122039867 or LOC122039989 or LOC122049298 | -
galactolipase | 2 H2O, water [chloroplast] + [GL0501] MGDG(18:3(9Z,12Z,15Z)/16:2(7Z,10Z)), prokaryotic [chloroplastMembrane] -> 2 H+, proton [chloroplast] + 3-beta-D-Galactosyl-sn-glycerol [chloroplast] + [FA0101] FA 16:2(7Z,10Z) [chloroplastMembrane] + [FA0101] FA 18:3(9Z,12Z,15Z) [chloroplastMembrane] | several | 3.1.1.26 | LOC121978694 or LOC121979603 or LOC121991392 or LOC121995277 or LOC122004628 or LOC122021171 or LOC122039867 or LOC122039989 or LOC122049298 | -
galactolipase | 2 H2O, water [chloroplast] + [GL0501] MGDG(18:3(9Z,12Z,15Z)/16:3(7Z,10Z,13Z)), prokaryotic [chloroplastMembrane] -> 2 H+, proton [chloroplast] + 3-beta-D-Galactosyl-sn-glycerol [chloroplast] + [FA0101] FA 16:3(7Z,10Z,13Z) [chloroplastMembrane] + [FA0101] FA 18:3(9Z,12Z,15Z) [chloroplastMembrane] | several | 3.1.1.26 | LOC121978694 or LOC121979603 or LOC121991392 or LOC121995277 or LOC122004628 or LOC122021171 or LOC122039867 or LOC122039989 or LOC122049298 | -
galactolipase | 2 H2O, water [chloroplast] + [GL0501] MGDG(18:2(9Z,12Z)/18:2(9Z,12Z)) [chloroplastMembrane] -> 2 H+, proton [chloroplast] + 3-beta-D-Galactosyl-sn-glycerol [chloroplast] + 2 [FA0101] FA 18:2(9Z,12Z) [chloroplastMembrane] | several | 3.1.1.26 | LOC121978694 or LOC121979603 or LOC121991392 or LOC121995277 or LOC122004628 or LOC122021171 or LOC122039867 or LOC122039989 or LOC122049298 | -
galactolipase | 2 H2O, water [chloroplast] + [GL0501] MGDG(18:2(9Z,12Z)_18:3(9Z,12Z,15Z)) [chloroplastMembrane] -> 2 H+, proton [chloroplast] + 3-beta-D-Galactosyl-sn-glycerol [chloroplast] + [FA0101] FA 18:2(9Z,12Z) [chloroplastMembrane] + [FA0101] FA 18:3(9Z,12Z,15Z) [chloroplastMembrane] | several | 3.1.1.26 | LOC121978694 or LOC121979603 or LOC121991392 or LOC121995277 or LOC122004628 or LOC122021171 or LOC122039867 or LOC122039989 or LOC122049298 | -
galactolipase | 2 H2O, water [chloroplast] + [GL0501] MGDG(18:3(9Z,12Z,15Z)/18:3(9Z,12Z,15Z)) [chloroplastMembrane] -> 2 H+, proton [chloroplast] + 3-beta-D-Galactosyl-sn-glycerol [chloroplast] + 2 [FA0101] FA 18:3(9Z,12Z,15Z) [chloroplastMembrane] | several | 3.1.1.26 | LOC121978694 or LOC121979603 or LOC121991392 or LOC121995277 or LOC122004628 or LOC122021171 or LOC122039867 or LOC122039989 or LOC122049298 | -
galactolipase | 2 H2O, water [chloroplast] + [GL0501] MGDG(16:1(7Z)/16:2(7Z,10Z)) [chloroplastMembrane] -> 2 H+, proton [chloroplast] + 3-beta-D-Galactosyl-sn-glycerol [chloroplast] + [FA0101] FA 16:1(7Z) [chloroplastMembrane] + [FA0101] FA 16:2(7Z,10Z) [chloroplastMembrane] | several | 3.1.1.26 | LOC121978694 or LOC121979603 or LOC121991392 or LOC121995277 or LOC122004628 or LOC122021171 or LOC122039867 or LOC122039989 or LOC122049298 | -
galactolipase | 2 H2O, water [chloroplast] + [GL0501] MGDG(16:2(7Z,10Z)/16:2(7Z,10Z)) [chloroplastMembrane] -> 2 H+, proton [chloroplast] + 3-beta-D-Galactosyl-sn-glycerol [chloroplast] + 2 [FA0101] FA 16:2(7Z,10Z) [chloroplastMembrane] | several | 3.1.1.26 | LOC121978694 or LOC121979603 or LOC121991392 or LOC121995277 or LOC122004628 or LOC122021171 or LOC122039867 or LOC122039989 or LOC122049298 | -
galactolipase | 2 H2O, water [chloroplast] + [GL0501] MGDG(16:2(7Z,10Z)/16:3(7Z,10Z,13Z)) [chloroplastMembrane] -> 2 H+, proton [chloroplast] + 3-beta-D-Galactosyl-sn-glycerol [chloroplast] + [FA0101] FA 16:2(7Z,10Z) [chloroplastMembrane] + [FA0101] FA 16:3(7Z,10Z,13Z) [chloroplastMembrane] | several | 3.1.1.26 | LOC121978694 or LOC121979603 or LOC121991392 or LOC121995277 or LOC122004628 or LOC122021171 or LOC122039867 or LOC122039989 or LOC122049298 | -
galactolipase | 2 H2O, water [chloroplast] + [GL0501] MGDG(18:1(9Z)/16:1(7Z)), prokaryotic [chloroplastMembrane] -> 2 H+, proton [chloroplast] + 3-beta-D-Galactosyl-sn-glycerol [chloroplast] + [FA0101] FA 16:1(7Z) [chloroplastMembrane] + [FA0101] FA 18:1(9Z) [chloroplast] | several | 3.1.1.26 | LOC121978694 or LOC121979603 or LOC121991392 or LOC121995277 or LOC122004628 or LOC122021171 or LOC122039867 or LOC122039989 or LOC122049298 | -
galactolipase | 2 H2O, water [chloroplast] + [GL0501] MGDG(18:2(9Z,12Z)/16:1(7Z)), prokaryotic [chloroplastMembrane] -> 2 H+, proton [chloroplast] + 3-beta-D-Galactosyl-sn-glycerol [chloroplast] + [FA0101] FA 16:1(7Z) [chloroplastMembrane] + [FA0101] FA 18:2(9Z,12Z) [chloroplastMembrane] | several | 3.1.1.26 | LOC121978694 or LOC121979603 or LOC121991392 or LOC121995277 or LOC122004628 or LOC122021171 or LOC122039867 or LOC122039989 or LOC122049298 | -
galactolipase | 2 H2O, water [chloroplast] + [GL0501] MGDG(18:1(9Z)/16:2(7Z,10Z)), prokaryotic [chloroplastMembrane] -> 2 H+, proton [chloroplast] + 3-beta-D-Galactosyl-sn-glycerol [chloroplast] + [FA0101] FA 16:2(7Z,10Z) [chloroplastMembrane] + [FA0101] FA 18:1(9Z) [chloroplast] | several | 3.1.1.26 | LOC121978694 or LOC121979603 or LOC121991392 or LOC121995277 or LOC122004628 or LOC122021171 or LOC122039867 or LOC122039989 or LOC122049298 | -
galactolipase | 2 H2O, water [chloroplast] + [GL0501] MGDG(18:2(9Z,12Z)/16:2(7Z,10Z)), prokaryotic [chloroplastMembrane] -> 2 H+, proton [chloroplast] + 3-beta-D-Galactosyl-sn-glycerol [chloroplast] + [FA0101] FA 16:2(7Z,10Z) [chloroplastMembrane] + [FA0101] FA 18:2(9Z,12Z) [chloroplastMembrane] | several | 3.1.1.26 | LOC121978694 or LOC121979603 or LOC121991392 or LOC121995277 or LOC122004628 or LOC122021171 or LOC122039867 or LOC122039989 or LOC122049298 | -
galactolipase | 2 H2O, water [chloroplast] + [GL0501] MGDG(18:2(9Z,12Z)/16:3(7Z,10Z,13Z)), prokaryotic [chloroplastMembrane] -> 2 H+, proton [chloroplast] + 3-beta-D-Galactosyl-sn-glycerol [chloroplast] + [FA0101] FA 16:3(7Z,10Z,13Z) [chloroplastMembrane] + [FA0101] FA 18:2(9Z,12Z) [chloroplastMembrane] | several | 3.1.1.26 | LOC121978694 or LOC121979603 or LOC121991392 or LOC121995277 or LOC122004628 or LOC122021171 or LOC122039867 or LOC122039989 or LOC122049298 | -
phytyl ester synthase | [FA0706] 16:0-acp [Hexadecanoyl-[acyl-carrier-protein]] [chloroplast] + [GL0201] DG(16:0/16:0) [chloroplastMembrane] -> holo-[acyl-carrier-protein] [chloroplast] + [GL0301] TG(16:0/16:0/16:0) [plastoglobuli] | several | 2.3.1.- | - | -
phytyl ester synthase | [FA0706] 18:0-acp [Stearoyl-(acyl-carrier-protein)] [chloroplast] + [GL0201] DG(18:2(9Z,12Z)/18:2(9Z,12Z)) [chloroplastMembrane] -> holo-[acyl-carrier-protein] [chloroplast] + [GL0301] TG(18:2(9Z,12Z)/18:2(9Z,12Z)/18:0) [plastoglobuli] | several | 2.3.1.- | - | -
phytyl ester synthase | [FA0706] 18:1(9Z)-acp [Oleoyl-(acyl-carrier-protein)] [chloroplast] + [GL0201] DG(16:0/16:0) [chloroplastMembrane] -> holo-[acyl-carrier-protein] [chloroplast] + [GL0301] TG(16:0_16:0_18:1(9Z)) [plastoglobuli] | several | 2.3.1.- | - | -
galactolipid galactosyltransferase | [GL0501] MGDG(18:3(9Z,12Z,15Z)/18:3(9Z,12Z,15Z)) + [GL0501] MGDG(16:0/18:2(9Z,12Z)), eukaryotic -> [GL0201] DG(18:3(9Z,12Z,15Z)/18:3(9Z,12Z,15Z)) + [GL0501] DGDG(16:0/18:2(9Z,12Z)), eukaryotic | chloroplastMembrane | 2.4.1.184 | - | -
galactolipid galactosyltransferase | [GL0501] MGDG(18:2(9Z,12Z)_18:3(9Z,12Z,15Z)) + [GL0501] MGDG(16:0/18:3(9Z,12Z,15Z)), eukaryotic -> [GL0501] DGDG(18:2(9Z,12Z)_18:3(9Z,12Z,15Z)) + [GL0201] DG(16:0/18:3(9Z,12Z,15Z)), eukaryotic | chloroplastMembrane | 2.4.1.184 | - | -
phytyl ester synthase | [FA0706] 18:1(9Z)-acp [Oleoyl-(acyl-carrier-protein)] [chloroplast] + [GL0201] DG(16:0/18:3(9Z,12Z,15Z)), eukaryotic [chloroplastMembrane] -> holo-[acyl-carrier-protein] [chloroplast] + [GL0301] TG(16:0_18:1(9Z)_18:3(9Z,12Z,15Z)) [plastoglobuli] | several | 2.3.1.- | - | -

Genes: LOC121978694, LOC121979603, LOC121991392, LOC121995277, LOC122004628, LOC122021171, LOC122039867, LOC122039989, LOC122049298

Subsystem: lipid remodeling, cold stress